Path2Models BMID000000142550: genome-scale metabolic model of Lactobacillus rhamnosus ATCC 8530
Generated automatically from KEGG and MetaCyc with the SuBliMinaL Toolbox for the Path2Models project (PMID 24180668). The file also holds 763 placeholder transport steps without genes, one for each metabolite, which are not listed.

The model has 698 reactions, 1469 metabolites and 519 genes. Metabolites by compartment: intracellular 719, extracellular 717, biomass 33.
The model assigns no subsystems; reactions are grouped by the KEGG pathway of their KEGG reaction, so a group may be only a fragment of its pathway. Arrows are two-way because the pipeline did not curate directions.

Subsystems (reactions, genes):
- Purine metabolism: 63, 57
- Pyrimidine metabolism: 62, 45
- Fatty acid biosynthesis: 42, 13
- Glycolysis / Gluconeogenesis: 41, 44
- Pyruvate metabolism: 31, 34
- Galactose metabolism: 31, 42
- Amino sugar and nucleotide sugar metabolism: 29, 45
- Starch and sucrose metabolism: 26, 27
- Aminoacyl-tRNA biosynthesis: 25, 26
- One carbon pool by folate: 24, 12
- Pentose phosphate pathway: 23, 30
- Cysteine and methionine metabolism: 23, 24
- Fructose and mannose metabolism: 21, 55
- Alanine, aspartate and glutamate metabolism: 21, 22
- Carbon fixation pathways in prokaryotes: 18, 29
- Arginine and proline metabolism: 18, 20
- Citrate cycle (TCA cycle): 17, 14
- Pentose and glucuronate interconversions: 17, 16
- Glycine, serine and threonine metabolism: 16, 24
- Methane metabolism: 15, 30
- Lysine biosynthesis: 15, 17
- Terpenoid backbone biosynthesis: 14, 13
- Phenylalanine, tyrosine and tryptophan biosynthesis: 14, 8
- Peptidoglycan biosynthesis: 14, 11
- Carbon fixation in photosynthetic organisms: 13, 17
- Inositol phosphate metabolism: 13, 10
- Valine, leucine and isoleucine degradation: 13, 8
- Glycerophospholipid metabolism: 13, 12
- Pantothenate and CoA biosynthesis: 12, 7
- Histidine metabolism: 12, 13
- Reactions with no subsystem: 11, 20
- Nicotinate and nicotinamide metabolism: 11, 7
- Propanoate metabolism: 10, 12
- Butanoate metabolism: 10, 11
- Thiamine metabolism: 10, 10
- Valine, leucine and isoleucine biosynthesis: 9, 2
- Glycerolipid metabolism: 9, 12
- Folate biosynthesis: 9, 2
- Glutathione metabolism: 8, 8
- Biosynthesis of unsaturated fatty acids: 8, 8
- Glyoxylate and dicarboxylate metabolism: 8, 12
- Cyanoamino acid metabolism: 8, 5
- Selenocompound metabolism: 8, 11
- Biotin metabolism: 8, 7
- Tyrosine metabolism: 7, 5
- Phenylalanine metabolism: 7, 5
- Vitamin B6 metabolism: 7, 2
- Ascorbate and aldarate metabolism: 6, 16
- Nitrogen metabolism: 6, 8
- Ubiquinone and other terpenoid-quinone biosynthesis: 5, 5
- D-Glutamine and D-glutamate metabolism: 5, 7
- Xylene degradation: 5, 3
- Streptomycin biosynthesis: 5, 6
- Porphyrin and chlorophyll metabolism: 5, 4
- Benzoate degradation: 4, 5
- Fatty acid degradation: 3, 2
- Sulfur metabolism: 3, 4
- Glucosinolate biosynthesis: 3, 1
- Taurine and hypotaurine metabolism: 3, 6
- D-Alanine metabolism: 3, 4
- Sphingolipid metabolism: 3, 4
- Chloroalkane and chloroalkene degradation: 3, 3
- Riboflavin metabolism: 3, 1
- Fatty acid elongation: 2, 2
- Synthesis and degradation of ketone bodies: 2, 2
- Tryptophan metabolism: 2, 2
- C5-Branched dibasic acid metabolism: 2, 2
- Isoquinoline alkaloid biosynthesis: 2, 2
- Tropane, piperidine and pyridine alkaloid biosynthesis: 2, 2
- Styrene degradation: 2, 1
- Dioxin degradation: 2, 2
- Lipopolysaccharide biosynthesis: 2, 1
- beta-Alanine metabolism: 2, 1
- Arachidonic acid metabolism: 2, 1
- Naphthalene degradation: 2, 1
- Aminobenzoate degradation: 2, 2
- Lipoic acid metabolism: 2, 1
- Primary bile acid biosynthesis: 2, 1
- Lysine degradation: 1, 1
- Novobiocin biosynthesis: 1, 2
- Benzoxazinoid biosynthesis: 1, 1
- Butirosin and neomycin biosynthesis: 1, 1
- Polyketide sugar unit biosynthesis: 1, 1
- Tetracycline biosynthesis: 1, 4
- Aflatoxin biosynthesis: 1, 4
- Toluene degradation: 1, 1
- Chlorocyclohexane and chlorobenzene degradation: 1, 2
- Zeatin biosynthesis: 1, 1
- N-Glycan biosynthesis: 1, 1
- Glycosaminoglycan degradation: 1, 1
- Phosphonate and phosphinate metabolism: 1, 1
- Phenylpropanoid biosynthesis: 1, 1
- Caprolactam degradation: 1, 1

Biomass reaction BIOMASS_REACTION: glycine + L-tyrosine zwitterion + L-aspartate(1-) + L-lysinium(1+) + L-threonine zwitterion + L-isoleucine zwitterion + L-leucine zwitterion + L-valine zwitterion + L-argininium(1+) + L-asparagine zwitterion + glutamate(1-) + L-glutamine zwitterion + L-proline + L-histidine zwitterion + L-alanine zwitterion + L-serine + L-cysteine zwitterion + L-methionine zwitterion + L-phenylalanine + L-tryptophan zwitterion + AMP + GMP(3-) + CMP + UMP(2-) + dAMP + dGMP(2-) + dCMP(2-) + dTMP + glycogen + ATP => ADP + phosphate + biomass